One subsystem of KBase model GCF_000179635.2, a genome-scale metabolic model of Hominimerdicola alba 7 = DSM 20455: 20 reactions and 21 genes.
The model file names no subsystems; reactions are grouped by the subsystem or pathway that their identifiers have in BiGG, VMH, KEGG or MetaCyc, so a group may be only a fragment of its pathway.

reaction | equation | compartment | EC | gene rule | PMID
biotin-carboxyl-carrier-protein:carbon-dioxide ligase (ADP-forming) | ATP + H2CO3 + Holo-[carboxylase] <-> ADP + Phosphate + H+ + Carboxybiotin-carboxyl-carrier protein | cytosol | 6.3.4.14 | RUMAL_RS15970 and RUMAL_RS15950 and RUMAL_RS15765 | -
[Acyl-carrier-protein] acetyltransferase | CoA + H+ + hexadecanoyl-acp <-> Palmitoyl-CoA + ACP | cytosol | - | RUMAL_RS04480 and RUMAL_RS20570 and RUMAL_RS04495 and RUMAL_RS15910 | -
Malonyl-CoA:[acyl-carrier-protein] S-malonyltransferase | H+ + Malonyl-CoA + ACP <-> CoA + Malonyl-acyl-carrierprotein- | cytosol | 2.3.1.39, 2.3.1.85, 2.3.1.86 | RUMAL_RS04480 and RUMAL_RS20570 and RUMAL_RS04495 and RUMAL_RS15910 | -
butyryl-[acyl-carrier protein]:malonyl-[acyl-carrier-protein] C-acyltransferase (decarboxylating) | Butyryl-ACP + Malonyl-acyl-carrierprotein- -> CO2 + 3-Oxohexanoyl-[acp] + ACP | cytosol | 2.3.1.179, 2.3.1.180, 2.3.1.41 | RUMAL_RS15915 and RUMAL_RS09800 and RUMAL_RS15945 | -
(3R)-3-Hydroxyhexanoyl-[acyl-carrier-protein]:NADP+ oxidoreductase | NADP + D-3-Hydroxyhexanoyl-[acp] <-> NADPH + 3-Oxohexanoyl-[acp] | cytosol | 1.1.1.100, 2.3.1.85, 2.3.1.86 | RUMAL_RS15940 and RUMAL_RS13110 and RUMAL_RS18910 and RUMAL_RS08245 and RUMAL_RS09720 and RUMAL_RS18885 | -
acetyl-CoA:[acyl-carrier-protein] S-acetyltransferase | Acetyl-CoA + ACP <-> CoA + Acetyl-ACP | cytosol | 2.3.1.179, 2.3.1.180, 2.3.1.38 | RUMAL_RS15915 and RUMAL_RS09800 and RUMAL_RS15945 | -
Acyl-[acyl-carrier-protein]:malonyl-[acyl-carrier-protein] C-acyltransferase (decarboxylating) | Malonyl-acyl-carrierprotein- + Acetyl-ACP -> CO2 + Acetoacetyl-ACP + ACP | cytosol | 2.3.1.179, 2.3.1.180, 2.3.1.41 | RUMAL_RS15915 and RUMAL_RS09800 and RUMAL_RS15945 | -
(3R)-3-Hydroxybutanoyl-[acyl-carrier protein]:NADP+ oxidoreductase | NADP + (R)-3-Hydroxybutanoyl-[acyl-carrier protein] <-> NADPH + Acetoacetyl-ACP | cytosol | 1.1.1.100, 2.3.1.85, 2.3.1.86 | RUMAL_RS15940 and RUMAL_RS13110 and RUMAL_RS18910 and RUMAL_RS08245 and RUMAL_RS09720 and RUMAL_RS18885 | -
hexanoyl-[acyl-carrier protein]:malonyl-[acyl-carrier-protein] C-acyltransferase (decarboxylating) | H+ + Hexanoyl-ACP + Malonyl-acyl-carrierprotein- -> CO2 + 3-oxooctanoyl-acp + ACP | cytosol | 2.3.1.179, 2.3.1.180, 2.3.1.41 | RUMAL_RS15915 and RUMAL_RS09800 and RUMAL_RS15945 | -
(3R)-3-Hydroxyoctanoyl-[acyl-carrier-protein]:NADP+ oxidoreductase | NADP + (R)-3-Hydroxyoctanoyl-[acyl-carrier protein] <-> NADPH + H+ + 3-oxooctanoyl-acp | cytosol | 1.1.1.100, 2.3.1.85, 2.3.1.86 | RUMAL_RS15940 and RUMAL_RS13110 and RUMAL_RS18910 and RUMAL_RS08245 and RUMAL_RS09720 and RUMAL_RS18885 | -
Decanoyl-[acyl-carrier protein]:malonyl-[acyl-carrier-protein] C-acyltransferase (decarboxylating) | Decanoyl-ACP + Malonyl-acyl-carrierprotein- -> CO2 + 3-oxododecanoyl-acp + ACP | cytosol | 2.3.1.179, 2.3.1.180, 2.3.1.41 | RUMAL_RS15915 and RUMAL_RS09800 and RUMAL_RS15945 | -
(3R)-3-Hydroxydodecanoyl-[acyl-carrier-protein]:NADP+ oxidoreductase | NADP + D-3-Hydroxydodecanoyl-[acp] <-> NADPH + 3-oxododecanoyl-acp | cytosol | 1.1.1.100, 2.3.1.85, 2.3.1.86 | RUMAL_RS15940 and RUMAL_RS13110 and RUMAL_RS18910 and RUMAL_RS08245 and RUMAL_RS09720 and RUMAL_RS18885 | -
dodecanoyl-[acyl-carrier-protein]:malonyl-[acyl-carrier-protein] C-acyltransferase (decarboxylating) | Dodecanoyl-ACP + Malonyl-acyl-carrierprotein- -> CO2 + 3-oxotetradecanoyl-acp + ACP | cytosol | 2.3.1.179, 2.3.1.180, 2.3.1.41 | RUMAL_RS15915 and RUMAL_RS09800 and RUMAL_RS15945 | -
(3R)-3-Hydroxytetradecanoyl-[acyl-carrier-protein]:NADP+ oxidoreductase | NADP + HMA <-> NADPH + 3-oxotetradecanoyl-acp | cytosol | 1.1.1.100, 2.3.1.85, 2.3.1.86 | RUMAL_RS15940 and RUMAL_RS13110 and RUMAL_RS18910 and RUMAL_RS08245 and RUMAL_RS09720 and RUMAL_RS18885 | -
Tetradecanoyl-[acyl-carrier protein]:malonyl-[acyl-carrier-protein] C-acyltransferase (decarboxylating) | Myristoyl-ACP + Malonyl-acyl-carrierprotein- -> CO2 + 3-oxohexadecanoyl-acp + ACP | cytosol | 2.3.1.179, 2.3.1.180, 2.3.1.41 | RUMAL_RS15915 and RUMAL_RS09800 and RUMAL_RS15945 | -
(3R)-3-Hydroxypalmitoyl-[acyl-carrier-protein]:NADP+ oxidoreductase | NADP + R-3-hydroxypalmitoyl-acyl-carrierprotein- <-> NADPH + 3-oxohexadecanoyl-acp | cytosol | 1.1.1.100, 2.3.1.85, 2.3.1.86 | RUMAL_RS15940 and RUMAL_RS13110 and RUMAL_RS18910 and RUMAL_RS08245 and RUMAL_RS09720 and RUMAL_RS18885 | -
Octanoyl-[acyl-carrier protein]:malonyl-[acyl-carrier-protein] C-acyltransferase (decarboxylating) | Octanoyl-ACP + Malonyl-acyl-carrierprotein- -> CO2 + 3-oxodecanoyl-acp + ACP | cytosol | 2.3.1.179, 2.3.1.180, 2.3.1.41 | RUMAL_RS15915 and RUMAL_RS09800 and RUMAL_RS15945 | -
(3R)-3-Hydroxydecanoyl-[acyl-carrier-protein]:NADP+ oxidoreductase | NADP + (R)-3-Hydroxydecanoyl-[acyl-carrier protein] <-> NADPH + H+ + 3-oxodecanoyl-acp | cytosol | 1.1.1.100, 2.3.1.85, 2.3.1.86 | RUMAL_RS15940 and RUMAL_RS13110 and RUMAL_RS18910 and RUMAL_RS08245 and RUMAL_RS09720 and RUMAL_RS18885 | -
fatty-acid--CoA ligase (hexadecenoate), peroxisomal | ATP + CoA + hexadecenoate -> PPi + AMP + Hexadecenoyl-CoA | cytosol | - | RUMAL_RS05885 and RUMAL_RS05250 and RUMAL_RS04485 and RUMAL_RS04440 and RUMAL_RS14745 | -
Palmitate:CoA ligase (AMP-forming) | ATP + CoA + Palmitate -> PPi + AMP + H+ + Palmitoyl-CoA | cytosol | 6.2.1.3 | RUMAL_RS05885 and RUMAL_RS05250 and RUMAL_RS04485 and RUMAL_RS04440 and RUMAL_RS14745 | -

Genes: RUMAL_RS15915, RUMAL_RS09800, RUMAL_RS15945, RUMAL_RS15970, RUMAL_RS15950, RUMAL_RS15765, RUMAL_RS04480, RUMAL_RS20570, RUMAL_RS04495, RUMAL_RS15910, RUMAL_RS15940, RUMAL_RS13110, RUMAL_RS18910, RUMAL_RS08245, RUMAL_RS09720, RUMAL_RS18885, RUMAL_RS05885, RUMAL_RS05250, RUMAL_RS04485, RUMAL_RS04440, RUMAL_RS14745

Subsystem: Fatty acid biosynthesis